ABC transporters - Dehalococcoides mccartyi GY50
KEGG pathway dmg02010
Organism: Dehalococcoides mccartyi GY50 (Prokaryotes > Bacteria > Chloroflexota > Dehalococcoides)
Derived from the reference map by orthology, which does not show that the pathway is active here.
Class: Environmental Information Processing > Membrane transport

The ATP-binding cassette (ABC) transporters form one of the largest known protein families, and are widespread in bacteria, archaea, and eukaryotes. They couple ATP hydrolysis to active transport of a wide variety of substrates such as ions, sugars, lipids, sterols, peptides, proteins, and drugs. The structure of a prokaryotic ABC transporter usually consists of three components; typically two integral membrane proteins each having six transmembrane segments, two peripheral proteins that bind and hydrolyze ATP, and a periplasmic (or lipoprotein) substrate-binding protein. Many of the genes for the three components form operons as in fact observed in many bacterial and archaeal genomes. On the other hand, in a typical eukaryotic ABC transporter, the membrane spanning protein and the ATP-binding protein are fused, forming a multi-domain protein with the membrane-spanning domain (MSD) and the nucleotide-binding domain (NBD).

Interactions and regulation (reference wiring, genes placed by orthology)
Orthophosphate is linked to the complex of pstB + GY50_0171 [pstA] + GY50_0170 [pstC] + pstS (relation type not given).
Lipo-oligosaccharide is linked to the complex of GY50_0335 [nodI] + GY50_0336 [nodJ] (relation type not given).
L-Valine/L-Leucine/L-Isoleucine is linked to the complex of GY50_0820 [livF] + GY50_0817 [livG] + GY50_0823 [livM] + GY50_0824 [livH] + GY50_0821 [livK]/GY50_0822 [livK] (relation type not given).
Oligopeptide is linked to the complex of GY50_0943 [oppF] + GY50_0944 [oppD] + GY50_0945 [oppC] + GY50_0946 [oppB] + GY50_0947 [oppA]/GY50_0498 [oppA] (relation type not given).
Zinc cation is linked to the complex of GY50_0558 [znuC] + GY50_0559 [znuB] + GY50_0557 [znuA] (relation type not given).
Biotin is linked to bioY (relation type not given).
Biotin is linked to bioY (relation type not given).

Genes
pstS (GY50_0169): phosphate transport system substrate-binding protein [K02040]
GY50_0170: phosphate ABC transporter permease [K02037]
GY50_0171: phosphate ABC transporter permease [K02038]
pstB (GY50_0172): phosphate ABC transporter ATP-binding protein [K02036; EC 7.3.2.1]
GY50_0821: branched-chain amino acid ABC transporter substrate-binding protein [K01999]
GY50_0822: branched-chain amino acid ABC transporter substrate-binding protein [K01999]
GY50_0824: branched-chain amino acid transport system permease protein [K01997]
GY50_0823: branched-chain amino acid transport system permease protein [K01998]
GY50_0817: branched-chain amino acid transport system ATP-binding protein [K01995]
GY50_0820: branched-chain amino acid transport system ATP-binding protein [K01996]
GY50_0947: oligopeptide transport system substrate-binding protein [K15580]
GY50_0498: oligopeptide transport system substrate-binding protein [K15580]
GY50_0946: oligopeptide transport system permease protein [K15581]
GY50_0945: oligopeptide transport system permease protein [K15582]
GY50_0944: oligopeptide transport system ATP-binding protein [K15583]
GY50_0943: oligopeptide transport system ATP-binding protein [K10823]
GY50_0557: cation ABC transporter, periplasmic-binding protein [K09815]
GY50_0559: cation ABC transporter permease [K09816]
GY50_0558: cation ABC transporter, ATP-binding protein [K09817; EC 7.2.2.20]
bioY (GY50_0988): biotin transporter [K03523]
GY50_0336: ABC transporter permease [K09694]
GY50_0335: lipooligosaccharide transport system ATP-binding protein [K09695]
GY50_0985: ABC transporter ATP-binding protein [K18887]
GY50_0986: ABC transporter ATP-binding protein [K18888]
